One subsystem of bin_006 (David-Lee86/min-com-choc), a genome-scale metabolic model of an organism or community that the file does not name: 10 reactions and 10 genes.

- 1-(5-phospho-β-D-ribosyl)-ATP + H2O -> 1-(5-phospho-β-D-ribosyl)-AMP + diphosphate + H+ in the cytosol. Phosphoribosyl-ATP pyrophosphohydrolase, encoded by bin_006_contig9_231213_231779_+.
- 1-(5-phospho-β-D-ribosyl)-AMP + H2O -> 1-(5-phospho-β-D-ribosyl)-5-[(5-phosphoribosylamino)methylideneamino]imidazole-4-carboxamide in the cytosol. 1-(5-phospho-D-ribosyl)-AMP 1,6-hydrolase, encoded by bin_006_contig9_231213_231779_+.
- 1-(5-phospho-β-D-ribosyl)-5-[(5-phosphoribosylamino)methylideneamino]imidazole-4-carboxamide -> phosphoribulosylformimino-AICAR-phosphate in the cytosol. N-(5'-Phospho-D-ribosylformimino)-5-amino-1-, encoded by bin_006_contig9_229674_230411_+.
- phosphoribulosylformimino-AICAR-phosphate + L-glutamine -> H+ + L-glutamate + D-erythro-1-(imidazol-4-yl)-glycerol 3-phosphate + 5-amino-1-(5-phospho-D-ribosyl)imidazole-4-carboxamide in the cytosol. imidazoleglycerol-phosphate synthase, encoded by (bin_006_contig9_230923_231168_+) or (bin_006_contig9_230393_230920_+) or (bin_006_contig9_229085_229447_+).
- D-erythro-1-(imidazol-4-yl)-glycerol 3-phosphate -> 3-(imidazol-4-yl)-2-oxopropyl phosphate + H2O in the cytosol. D-erythro-1-(Imidazol-4-yl)glycerol 3-phosphate hydro-lyase, encoded by (bin_006_contig9_228319_228567_+) or (bin_006_contig9_228663_229085_+).
- L-histidinol phosphate + 2-oxoglutarate <-> 3-(imidazol-4-yl)-2-oxopropyl phosphate + L-glutamate in the cytosol. 5-Amino-2-oxopentanoate:2-oxoglutarate aminotransferase, encoded by bin_006_contig9_226943_227803_+.
- L-histidinol phosphate + H2O -> histidinol + phosphate in the cytosol. L-Histidinol-phosphate phosphohydrolase, encoded by (bin_006_contig9_228319_228567_+) or (bin_006_contig9_228663_229085_+).
- histidinol + NAD+ <-> H+ + histidinal + NADH in the cytosol. L-Histidinol:NAD+ oxidoreductase, no gene assigned.
- histidinal + NAD+ + H2O -> 2 H+ + L-histidine + NADH in the cytosol. L-Histidinal:NAD+ oxidoreductase, no gene assigned.
- 1-(5-phospho-β-D-ribosyl)-ATP + diphosphate <-> ATP + 5-phospho-α-D-ribose 1-diphosphate in the cytosol. 1-(5-Phospho-D-ribosyl)-ATP:pyrophosphate phosphoribosyl-transferase, encoded by (bin_006_contig9_224739_225191_+) or (bin_006_contig9_225185_225637_+).

Subsystem: L-histidine biosynthesis